Thiamine metabolism in Salmonella enterica subsp enterica serovar Mississippi str 2010K 1406
Subsystem of AGORA2 Salmonella enterica subsp enterica serovar Mississippi str 2010K 1406, a genome-scale metabolic model of Salmonella enterica subsp enterica serovar Mississippi str 2010K 1406, version 2.01. It holds 15 reactions and 21 genes.

1. 4-amino-5-hydroxymethyl-2-methylpyrimidine synthetase
   5-amino-1-(5-phospho-D-ribosyl)imidazole + H2O -> 4-Amino-5-hydroxymethyl-2-methylpyrimidine + glycolaldehyde + 0.5 O2 + phosphate  (cytosol)
   Genes: B389_RS0119210

2. hydroxymethylpyrimidine kinase (ATP), EC 2.7.1.49
   4-Amino-5-hydroxymethyl-2-methylpyrimidine + ATP -> 4-Amino-2-methyl-5-phosphomethylpyrimidine + ADP + H+  (cytosol)
   Genes: B389_RS0112505

3. phosphomethylpyrimidine kinase, EC 2.7.4.7
   4-Amino-2-methyl-5-phosphomethylpyrimidine + ATP -> 2-Methyl-4-amino-5-hydroxymethylpyrimidine diphosphate + ADP  (cytosol)
   Genes: 1212561.4.2582_18.peg

4. thiamine-phosphate diphosphorylase, EC 2.5.1.3
   2-Methyl-4-amino-5-hydroxymethylpyrimidine diphosphate + 4-Methyl-5-(2-phosphoethyl)-thiazole + H+ -> Diphosphate + Thiamin monophosphate  (cytosol)
   Genes: B389_RS0119205

5. Thiamin Phosphatase, EC 3.1.3.1, 3.1.3.100, 3.1.3.2
   H2O + Thiamin monophosphate -> phosphate + Thiamin  (cytosol)
   Genes: WP_000830108.1

6. thiamine kinase, EC 2.7.1.89
   ATP + Thiamin -> ADP + H+ + Thiamin monophosphate  (cytosol)
   Genes: WP_001257330.1 or B389_RS0101675

7. thiamine-phosphate kinase, EC 2.7.4.16
   ATP + Thiamin monophosphate -> ADP + Thiamine diphosphate  (cytosol)
   Genes: B389_RS0111420 or WP_000752138.1

8. Thiamine-phosphate diphosphorylase
   2-Methyl-4-amino-5-hydroxymethylpyrimidine diphosphate + 4-Methyl-5-[2-(phosphonooxy)ethyl]-1,3-thiazole-2-carboxylate + 2 H+ <-> CO2 + Diphosphate + Thiamin monophosphate  (cytosol)
   Genes: 1212561.4.3930_5.peg

9. thiaminase, EC 3.5.99.2
   H2O + Thiamin -> 4-Amino-5-hydroxymethyl-2-methylpyrimidine + 4-Methyl-5-(2-hydroxyethyl)-thiazole + H+  (cytosol)
   Genes: WP_001237057.1 or B389_RS0119495

10. hydroxyethylthiazole kinase, EC 2.7.1.50
   4-Methyl-5-(2-hydroxyethyl)-thiazole + ATP -> 4-Methyl-5-(2-phosphoethyl)-thiazole + ADP + H+  (cytosol)
   Genes: B389_RS0112510 or WP_001182175.1

11. 4-amino-2-methyl-5-phosphomethylpyrimidine synthetase
   5-amino-1-(5-phospho-D-ribosyl)imidazole + H2O + NAD+ -> 4-Amino-2-methyl-5-phosphomethylpyrimidine + 2 Formate + 3 H+ + NADH  (cytosol)

12. 4-amino-2-methyl-5-phosphomethylpyrimidine synthetase
   5-amino-1-(5-phospho-D-ribosyl)imidazole + S-Adenosyl-L-methionine -> 4-Amino-2-methyl-5-phosphomethylpyrimidine + carbon monoxide + 5-Deoxyadenosine + Formate + 2 H+ + L-methionine  (cytosol)
   Genes: 1212561.4.3931_16.peg

13. tRNA uracil 4-sulfurtransferase
   Adenylyl-[ThiS protein] + S-sulfanylcysteine-[IscS protein] + NADPH <-> AMP + HS-[IscS protein] + NADP+ + Thiocarboxy-[ThiS protein]  (cytosol)
   Genes: 1212561.4.2356_21.peg

14. Thiazole synthase
   1-deoxy-D-xylulose 5-phosphate + Iminoglycine + Thiocarboxy-[ThiS protein] <-> 2-[(2R,5Z)-2-Carboxy-4-methylthiazol-5(2H)-ylidene]ethyl phosphate + 2 H2O + H+ + [ThiS protein]  (cytosol)
   Genes: 1212561.4.3927.peg

15. thiazole phosphate synthesis
   ATP + L-cysteine + 1-deoxy-D-xylulose 5-phosphate + L-tyrosine -> 4-Hydroxy-benzyl alcohol + 4-Methyl-5-(2-phosphoethyl)-thiazole + L-alanine + AMP + CO2 + H2O + H+ + Diphosphate  (cytosol)
   Genes: B389_RS0119190 and (WP_001166848.1 or B389_RS0119195) and B389_RS0119200 and unknown genes

Genes: B389_RS0119210, 1212561.4.3931_16.peg, 1212561.4.3927.peg, B389_RS0112510, WP_001182175.1, B389_RS0112505, 1212561.4.2582_18.peg, 1212561.4.2356_21.peg, WP_000830108.1, B389_RS0119190, WP_001166848.1, B389_RS0119195, B389_RS0119200, WP_001257330.1, B389_RS0101675, WP_001237057.1, B389_RS0119495, B389_RS0111420, WP_000752138.1, B389_RS0119205, 1212561.4.3930_5.peg